One subsystem of The Consensus Genome-Scale Metabolic Model of Yeast (hongzhonglu/digital_cell_course), a genome-scale metabolic model of Saccharomyces cerevisiae S288C: 13 reactions and 19 genes.

1. phosphoglucomutase, EC 5.4.2.2
   D-glucose 6-phosphate ⇌ D-glucose 1-phosphate  (cytoplasm)
   Genes: PGM2 [YMR105C] or PGM1 [YKL127W]
   Evidence: PMID 18042468, 8119301

2. phosphopentomutase, EC 5.4.2.2, 5.4.2.7
   alpha-D-ribose 1-phosphate(2-) ⇌ ribose-5-phosphate  (cytoplasm)
   Genes: PGM1 [YKL127W] or PGM2 [YMR105C] or PRM15 [YMR278W]

3. phosphoribosylpyrophosphate synthetase, EC 2.7.6.1
   ATP + ribose-5-phosphate → AMP + H+ + PRPP  (cytoplasm)
   Genes: (PRS1 [YKL181W] and PRS2 [YER099C]) or (PRS1 [YKL181W] and PRS3 [YHL011C]) or (PRS1 [YKL181W] and PRS4 [YBL068W]) or (PRS2 [YER099C] and PRS5 [YOL061W]) or (PRS4 [YBL068W] and PRS5 [YOL061W])
   Evidence: PMID 10212224

4. ribose-5-phosphate isomerase, EC 5.3.1.6
   D-ribulose 5-phosphate ⇌ ribose-5-phosphate  (cytoplasm)
   Genes: RKI1 [YOR095C]
   Evidence: PMID 9763699

5. transketolase 1, EC 2.2.1.1
   D-xylulose 5-phosphate + ribose-5-phosphate ⇌ glyceraldehyde 3-phosphate + sedoheptulose 7-phosphate  (cytoplasm)
   Genes: TKL2 [YBR117C] or TKL1 [YPR074C]
   Evidence: PMID 8268320

6. transaldolase, EC 2.2.1.2
   glyceraldehyde 3-phosphate + sedoheptulose 7-phosphate ⇌ D-erythrose 4-phosphate + D-fructose 6-phosphate  (cytoplasm)
   Genes: NQM1 [YGR043C] or TAL1 [YLR354C]
   Evidence: PMID 8300619

7. transketolase 2, EC 2.2.1.1
   D-erythrose 4-phosphate + D-xylulose 5-phosphate ⇌ D-fructose 6-phosphate + glyceraldehyde 3-phosphate  (cytoplasm)
   Genes: TKL2 [YBR117C] or TKL1 [YPR074C]

8. D-Gluconate:NADP+ 5-oxidoreductase, EC 1.1.1.-, 1.1.1.69
   H+ + NADPH + 5-dehydro-D-gluconate → NADP(+) + D-gluconate  (cytoplasm)
   Note: added after the Biolog update (PR #149); rhea:23936;5-dehydro-D-gluconate_C Source

9. glucose 6-phosphate dehydrogenase, EC 1.1.1.49
   D-glucose 6-phosphate + NADP(+) → 6-O-phosphono-D-glucono-1,5-lactone + H+ + NADPH  (cytoplasm)
   Genes: ZWF1 [YNL241C]
   Evidence: PMID 2269430

10. 6-phosphogluconolactonase, EC 3.1.1.31
   6-O-phosphono-D-glucono-1,5-lactone + H2O → 6-phospho-D-gluconate + H+  (cytoplasm)
   Genes: SOL4 [YGR248W] or SOL3 [YHR163W]
   Evidence: PMID 14454532

11. phosphogluconate dehydrogenase, EC 1.1.1.44
   6-phospho-D-gluconate + NADP(+) → CO2 + D-ribulose 5-phosphate + NADPH  (cytoplasm)
   Genes: GND2 [YGR256W] or GND1 [YHR183W]
   Evidence: PMID 24626

12. ribulose 5-phosphate 3-epimerase, EC 5.1.3.1
   D-ribulose 5-phosphate ⇌ D-xylulose 5-phosphate  (cytoplasm)
   Genes: RPE1 [YJL121C]
   Evidence: PMID 9032985

13. 6-phosphogluconate phosphatase, EC 3.1.3.-, 3.1.3.2, 3.1.3.29
   6-phospho-D-gluconate + H2O → phosphate + D-gluconate  (cytoplasm)
   Note: metabolites observed in metabolomics data (PR #156) | model.S(610,3928) curated (PR #222)

Genes: SOL4, SOL3, ZWF1, PGM2, PGM1, GND2, GND1, PRM15, PRS1, PRS2, PRS3, PRS4, PRS5, RKI1, RPE1, NQM1, TAL1, TKL2, TKL1

Subsystem: Pentose phosphate pathway